bg11-EX_photon_e478.046-treatment_8h_42Context_Model (extrevaro/e-merlin): Alternate Carbon Metabolism
Organism: an organism or community that the file does not name
13 reactions and 15 genes.
The model file names no subsystems; reactions are grouped by the subsystem or pathway that their identifiers have in BiGG, VMH, KEGG or MetaCyc, so a group may be only a fragment of its pathway.

1. Alcohol dehydrogenase (glycerol), EC 1.1.1.21, 1.1.1.72
   H+ + NADH + D-Glyceraldehyde ⇌ NAD+ + Glycerol  (cytosol)
   Genes: SGL_RS04900

2. Glycerol dehydrogenase, EC 1.1.1.6
   NAD+ + Glycerol → H+ + NADH + Dihydroxyacetone  (cytosol)
   Genes: SGL_RS11025

3. Glycerol kinase, EC 2.7.1.30
   ATP C10H12N5O13P3 + Glycerol → ADP C10H12N5O10P2 + H+ + Glycerol 3-phosphate  (cytosol)
   Genes: SGL_RS11095

4. Aldehyde dehydrogenase (acetaldehyde, NAD), EC 1.2.1.3, 1.2.1.5
   H2O + NAD+ + Acetaldehyde ⇌ 2 H+ + NADH + Acetate  (cytosol)
   Genes: SGL_RS15360

5. Hexokinase (D-fructose:ATP), EC 2.7.1.1, 2.7.1.4
   ATP C10H12N5O13P3 + D-Fructose → ADP C10H12N5O10P2 + H+ + D-Fructose 6-phosphate  (cytosol)
   Genes: SGL_RS06955

6. Hydroxypyruvate reductase (NADH), EC 1.1.1.26, 1.1.1.29, 1.1.1.81
   H+ + NADH + Hydroxypyruvate → NAD+ + (R)-Glycerate  (cytosol)
   Genes: SGL_RS08600 or SGL_RS17385

7. Tartronate semialdehyde reductase, EC 1.1.1, 1.1.1.60
   H+ + NADH + 2-Hydroxy-3-oxopropanoate ⇌ NAD+ + (R)-Glycerate  (cytosol)
   Genes: SGL_RS13640

8. Lacaldehyde reductase (S-propane-1,2-diol forming), EC 1.1.1.77
   H+ + NADH + L-Lactaldehyde ⇌ NAD+ + (S)-Propane-1,2-diol  (cytosol)
   Genes: SGL_RS15360

9. Phosphopentomutase, EC 5.4.2, 5.4.2.2, 5.4.2.7
   Alpha-D-Ribose 1-phosphate ⇌ Alpha-D-Ribose 5-phosphate  (cytosol)
   Genes: SGL_RS07655

10. Arginine deiminase, EC 3.5.3.6
   H2O + L-Arginine → Ammonium + L-Citrulline  (cytosol)
   Genes: SGL_RS17085

11. Phosphoglucomutase, EC 5.4.2.2, 5.4.2.5, 5.4.2.8
   D-Glucose 1-phosphate ⇌ D-Glucose 6-phosphate  (cytosol)
   Genes: SGL_RS17740

12. Phosphoglycolate phosphatase, EC 3.1.3.18
   H2O + 2-Phosphoglycolate → Phosphate + Glycolate C2H3O3  (cytosol)
   Genes: SGL_RS04365 or SGL_RS06975 or SGL_RS18055

13. UDPglucose 4-epimerase, EC 5.1.3.2
   UDPglucose ⇌ UDPgalactose  (cytosol)
   Genes: SGL_RS08980

Genes: SGL_RS04900, SGL_RS15360, SGL_RS11025, SGL_RS11095, SGL_RS06955, SGL_RS08600, SGL_RS17385, SGL_RS07655, SGL_RS17085, SGL_RS17740, SGL_RS13640, SGL_RS04365, SGL_RS06975, SGL_RS18055, SGL_RS08980